2014_09_15_model (marichards/methanococcus): Glycine, serine and threonine metabolism
Organism: an organism or community that the file does not name
18 reactions and 14 genes.
The model file names no subsystems; reactions are grouped by the subsystem or pathway that their identifiers have in BiGG, VMH, KEGG or MetaCyc, so a group may be only a fragment of its pathway.

- NADP + L-Homoserine <-> H + NADPH + L-Aspartate4-semialdehyde in the cytosol. L-Homoserine:NADP+ oxidoreductase (EC 1.1.1.3), encoded by mmp1702.
- NAD + L-Homoserine <-> H + NADH + L-Aspartate4-semialdehyde in the cytosol. L-Homoserine:NAD+ oxidoreductase (EC 1.1.1.3), encoded by mmp1702.
- NAD + 3-Phosphoglycerate <-> H + NADH + 3-Phosphonooxypyruvate in the cytosol. 3-Phospho-D-glycerate:NAD+ 2-oxidoreductase (EC 1.1.1.95), encoded by mmp1588 or mmp0870.
- 3-Phosphonooxypyruvate + L-Glutamate -> 2-Oxoglutarate + phosphoserine in the cytosol. 3-Phosphoserine:2-oxoglutarate aminotransferase (EC 2.6.1.52), encoded by mmp0391.
- H2O + phosphoserine -> H + Phosphate + L-Serine in the cytosol. L-O-Phosphoserine phosphohydrolase (EC 3.1.3.3), encoded by mmp0542 or mmp0541.
- L-Serine + Indoleglycerol_phosphate -> H2O + Glyceraldehyde3-phosphate + L-Tryptophan in the cytosol. L-Serine hydro-lyase (adding indoleglycerol-phosphate) (EC 4.2.1.20), encoded by mmp1002 and mmp1003.
- L-Serine + Tetrahydrofolate -> H2O + Glycine + 5-10-Methylenetetrahydrofolate in the cytosol. 5,10-Methylenetetrahydrofolate:glycine hydroxymethyltransferase (EC 2.1.2.1), no gene assigned.
- H2S + L-Serine -> H2O + L-Cysteine in the cytosol. L-Serine hydro-lyase (adding homocysteine) (EC 4.2.1.22), no gene assigned.
- L-Homoserine + ATP <-> ADP + O-Phospho-L-homoserine in the cytosol. ATP:L-homoserine O-phosphotransferase (EC 2.7.1.39), encoded by mmp0295.
- H2O + O-Phospho-L-homoserine -> H + L-Threonine + Phosphate in the cytosol. O-Phospho-L-homoserine phospho-lyase (adding water) (EC 4.2.3.1, 4.2.99.2), encoded by mmp0135.
- L-Threonine -> NH3 + 2-Oxobutyrate in the cytosol. L-threonine ammonia-lyase (EC 4.3.1.19), no gene assigned.
- L-Threonine + NAD -> H + NADH + L-2-Amino-acetoacetate in the cytosol. L-Threonine:NAD+ oxidoreductase (EC 1.1.1.103), no gene assigned.
- CoA + L-2-Amino-acetoacetate -> Acetyl-CoA + Glycine in the cytosol. Succinyl-CoA:glycine C-succinyl-transferase(decarboxylating) (EC 2.3.1.29), encoded by mmp1574.
- L-Threonine -> Glycine + Acetaldehyde in the cytosol. L-Threonine acetaldehyde-lyase (EC 4.1.2.5), no gene assigned.
- H + ATP + L-Aspartate <-> ADP + 4-Phospho-L-aspartate in the cytosol. ATP:L-aspartate 4-phosphotransferase (EC 2.7.2.4), encoded by mmp1017.
- NADPH + 4-Phospho-L-aspartate -> NADP + Phosphate + L-Aspartate4-semialdehyde in the cytosol. L-Aspartate-4-semialdehyde:NADP+ oxidoreductase (phosphorylating) (EC 1.2.1.11), encoded by mmp1391.
- NAD + Dihydrolipolprotein <-> H + NADH + Lipoylprotein in the cytosol. dihydrolipoylprotein:NAD+ oxidoreductase (EC 1.8.1.4), encoded by mmp1332.
- NAD + 1-Aminopropan-2-ol -> H + NADH + Aminoacetone in the cytosol. (R)-1-Aminopropan-2-ol:NAD+ oxidoreductase (EC 1.1.1.75), no gene assigned.